Sphingolipid metabolism in Lacticaseibacillus paracasei NRIC 1981
Subsystem of Lactobacillus paracasei NRIC 1981 (Tjmoutinho/Lactobacillus), a genome-scale metabolic model of Lacticaseibacillus paracasei NRIC 1981. It holds 4 reactions and 4 genes.
The model file names no subsystems; reactions are grouped by the subsystem or pathway that their identifiers have in BiGG, VMH, KEGG or MetaCyc, so a group may be only a fragment of its pathway.

reaction | equation | compartment | EC | gene rule | PMID
rxn11567_c: beta-D-Galactosyl-1,4-beta-D-glucosylceramide galactohydrolase | H2O + LacCer <=> Galactose + Glucocerebroside | cytosol | 3.2.1.23 | 1435040_._3_._peg_._2753 | -
rxn02409_c: beta-D-Galactosyl-1,4-beta-D-glucosylceramide galactohydrolase | H2O + LacCer <=> beta D-Galactose + Glucocerebroside | cytosol | 3.2.1.23 | 1435040_._3_._peg_._2753 | -
rxn01844_c: Sphingomyelin cholinephosphohydrolase | H2O + Sphingomyelin <=> H+ + Ceramide + Phosphocholine | cytosol | 3.1.4.12 | 1435040_._3_._peg_._1152 | -
rxn02821_c: Acylneuraminyl hydrolase | Neu5Ac + Cerebroside <=> H2O + GM4 | cytosol | 3.2.1.18 | 1435040_._3_._peg_._2029 or 1435040_._3_._peg_._3285 | -